Acarbose and validamycin biosynthesis - Corynebacterium pseudotuberculosis Cp162
KEGG pathway cou00525
Organism: Corynebacterium pseudotuberculosis Cp162 (Prokaryotes > Bacteria > Actinomycetota > Corynebacterium)
Derived from the reference map by orthology, which does not show that the pathway is active here.
Class: Metabolism > Biosynthesis of other secondary metabolites

Reactions:
- D-Glucose 1-phosphate => dTDP-glucose. dTTP + D-Glucose 1-phosphate <=> Diphosphate + dTDP-glucose (R02328, EC 2.7.7.24). Catalysed by glucose-1-phosphate thymidylyltransferase: rfbA (CP162_01295).
- dTDP-glucose => dTDP-4-oxo-6-deoxy-D-glucose. dTDP-glucose <=> dTDP-4-oxo-6-deoxy-D-glucose + H2O (R06513, EC 4.2.1.46). Catalysed by dTDP-glucose 4,6-dehydratase: rfbB (CP162_01305).
